No description (dengxiao01/model_contorl): Purine metabolism
Organism: Methanothermobacter thermautotrophicus str. Delta H
4 reactions and 4 genes.
The model file names no subsystems; reactions are grouped by the subsystem or pathway that their identifiers have in BiGG, VMH, KEGG or MetaCyc, so a group may be only a fragment of its pathway.

1. mnxr115623, EC 3.1.3.5
   a ribonucleoside + phosphate ⇌ a ribonucleoside 5'-phosphate + H2O  (generic compartment 1)
   Genes: surE;MTH_1435

2. mnxr145113, EC 2.4.2.22, 2.4.2.7, 2.4.2.8
   GMP + diphosphate ⇌ 5-phospho-alpha-D-ribose 1-diphosphate + guanine  (generic compartment 1)
   Genes: hpt;MTH_1320

3. mnxr190628, EC 6.3.4.-, 6.3.4.23
   5-amino-1-(5-phospho-beta-D-ribosyl)imidazole-4-carboxamide + formate + ATP ⇌ 5-formamido-1-(5-phospho-D-ribosyl)imidazole-4-carboxamide + ADP + phosphate  (generic compartment 1)
   Genes: purP;MTH_1201

4. mnxr192576, EC 6.3.2.6
   (2S)-2-[5-amino-1-(5-phospho-beta-D-ribosyl)imidazole-4-carboxamido]succinate + 2 H(+) + ADP + phosphate ⇌ L-aspartate + ATP + 5-amino-1-(5-phospho-D-ribosyl)imidazole-4-carboxylate  (generic compartment 1)
   Genes: purC;MTH_170

Genes: surE;MTH_1435, hpt;MTH_1320, purP;MTH_1201, purC;MTH_170